Tyrosine metabolism in an organism or community that the file does not name
Subsystem of acIB2_SEED_model (celawson87/reverseEcology), a genome-scale metabolic model of an organism or community that the file does not name. It holds 3 reactions and 4 genes.
The model file names no subsystems; reactions are grouped by the subsystem or pathway that their identifiers have in BiGG, VMH, KEGG or MetaCyc, so a group may be only a fragment of its pathway.

reaction | equation | compartment | EC | gene rule | PMID
rxn00529_c0: L-Tyrosine carboxy-lyase | H+ + L-Tyrosine -> Tyramine + CO2 | cytosol_0 | 4.1.1.28 | acIB2-FNE-F8_CDS_3983 or acIB2-FNE-F8_CDS_2337 | -
rxn03041_c0: 5-Oxopent-3-ene-1,2,5-tricarboxylate carboxy-lyase | H+ + 5-Carboxy-2-oxohept-3-enedioate -> 2-Hydroxyhepta-2,4-dienedioate + CO2 | cytosol_0 | 4.1.1.68 | acIB2-FNE-F8_CDS_2574 or acIB2-FNE-F8_CDS_3815 | -
rxn02885_c0: rxn02885 | 2-Hydroxyhepta-2,4-dienedioate -> 2-Oxohept-3-enedioate | cytosol_0 | 5.3.3.- | acIB2-FNE-F8_CDS_2574 or acIB2-FNE-F8_CDS_3815 | -

Genes: acIB2-FNE-F8_CDS_3983, acIB2-FNE-F8_CDS_2337, acIB2-FNE-F8_CDS_2574, acIB2-FNE-F8_CDS_3815